One subsystem of EMBL GEMs Acinetobacter guillouiae NIPH 991, a genome-scale metabolic model of Acinetobacter guillouiae NIPH 991: 6 reactions and 9 genes.
The model file names no subsystems; reactions are grouped by the subsystem or pathway that their identifiers have in BiGG, VMH, KEGG or MetaCyc, so a group may be only a fragment of its pathway.

- H+ + D-Lactaldehyde + NADH <=> (R)-Propane-1,2-diol + NAD+ in the cytosol. Lacaldehyde reductase (R-propane-1,2-diol forming) (EC 1.1.1.77), encoded by WP_004822913.1.
- Dihydroxyacetone phosphate => Methylglyoxal + Phosphate in the cytosol. Methylglyoxal synthase (EC 4.2.3.3), encoded by AS4_RS05370 (can also be spontaneous).
- H+ + Methylglyoxal + NADPH => Acetol + NADP+ in the cytosol. Aldose reductase (methylglyoxal) (EC 1.1.1.-), encoded by WP_004818250.1 or WP_004820961.1 or WP_004821826.1.
- H+ + Methylglyoxal + NADPH => L-Lactaldehyde + NADP+ in the cytosol. L-Lactaldehyde:NADP+ 1-oxidoreductase (EC 1.2.1.49), encoded by WP_004817800.1.
- Reduced glutathione + Methylglyoxal => (R)-S-Lactoylglutathione in the cytosol. Lactoylglutathione lyase (EC 4.4.1.5), encoded by WP_004820725.1.
- H2O + (R)-S-Lactoylglutathione => Reduced glutathione + H+ + D-Lactate in the cytosol. Hydroxyacylglutathione hydrolase (EC 3.1.2.6), encoded by WP_004821736.1 or WP_004822494.1.

Subsystem: Methylglyoxal Metabolism